One subsystem of AGORA2 Bacteroides fragilis HMW 615, a genome-scale metabolic model of Bacteroides fragilis HMW 615, version 2.01: 31 reactions and 46 genes.

1. alpha-D-Hexose 1-phosphate 1,6-phosphomutase
   alpha-D-Hexose 1-phosphate ⇌ alpha-D-Hexose 6-phosphate  (cytosol)
   Genes: WP_005817460.1 or HMPREF1204_RS02595

2. alcohol dehydrogenase (ethanol), EC 1.1.1.1, 1.1.1.71
   Ethanol + NAD+ ⇌ Acetaldehyde + H+ + NADH  (cytosol)
   Genes: WP_005788268.1 or WP_005788268.1

3. Aldehyde Dehydrogenase (Acetaldehyde, NAD), EC 1.2.1.3, 1.2.1.5
   Acetaldehyde + H2O + NAD+ → Acetate + 2 H+ + NADH  (cytosol)
   Genes: WP_011203448.1

4. Acetyl Coenzyme A Synthetase, EC 6.2.1.1
   Acetate + ATP + CoA → Acetyl-CoA + AMP + Diphosphate  (cytosol)

5. pyruvate dehydrogenase (dihydrolipoamide) reversible, EC 2.3.1.12
   S-Acetyldihydrolipoamide + CoA ⇌ Acetyl-CoA + dihydrolipoamide  (cytosol)
   Genes: HMPREF1204_RS04865

6. pyruvate dehydrogenase (dihydrolipoamide dehydrogenase), EC 1.8.1.4
   dihydrolipoamide + NAD+ → H+ + lipoamide + NADH  (cytosol)
   Genes: (HMPREF1204_RS16215 or WP_005786461.1) or HMPREF1204_RS04875 or HMPREF1204_RS05725

7. aldehyde dehydrogenase D glyceraldehyde NAD
   D-Glyceraldehyde + H2O + NAD+ → D-glycerate + 2 H+ + NADH  (cytosol)
   Genes: WP_011203448.1

8. Enolase, EC 4.2.1.11
   D-Glycerate 2-phosphate ⇌ H2O + Phosphoenolpyruvate  (cytosol)
   Genes: 1073387.4.62_3.peg

9. Pyruvate Kinase, EC 2.7.1.40
   ADP + H+ + Phosphoenolpyruvate → ATP + Pyruvate  (cytosol)
   Genes: 1073387.4.1254_36.peg

10. Pyruvate,phosphate dikinase., EC 2.7.9.1
   ATP + phosphate + Pyruvate → AMP + H+ + Phosphoenolpyruvate + Diphosphate  (cytosol)
   Genes: HMPREF1204_RS09380 or WP_005803715.1

11. phosphoenolpyruvate synthase, EC 2.7.9.2
   ATP + H2O + Pyruvate → AMP + 2 H+ + Phosphoenolpyruvate + phosphate  (cytosol)
   Genes: WP_005802429.1 or HMPREF1204_RS03455

12. fructose-1-phosphate kinase, EC 2.7.1.56
   ATP + D-Fructose 1-phosphate → ADP + D-Fructose 1,6-bisphosphate + H+  (cytosol)
   Genes: HMPREF1204_RS04740 or WP_005800633.1

13. Fructose-Bisphosphate Aldolase, EC 4.1.2.13
   D-Fructose 1,6-bisphosphate ⇌ Dihydroxyacetone phosphate + Glyceraldehyde 3-phosphate  (cytosol)
   Genes: 1073387.4.2045_5.peg or 1073387.4.2094_4.peg

14. Triose-Phosphate Isomerase, EC 5.3.1.1
   Dihydroxyacetone phosphate ⇌ Glyceraldehyde 3-phosphate  (cytosol)
   Genes: 1073387.4.4299_45.peg

15. Glyceraldehyde-3-Phosphate Dehydrogenase, EC 1.2.1.12, 1.2.1.59
   Glyceraldehyde 3-phosphate + NAD+ + phosphate ⇌ 3-Phospho-D-glyceroyl phosphate + H+ + NADH  (cytosol)

16. Diphosphoglyceromutase, EC 5.4.2.4
   3-Phospho-D-glyceroyl phosphate ⇌ 2,3-bisphosphonato-D-glycerate(5-) + H+  (cytosol)
   Genes: HMPREF1204_RS02220

17. Phosphoglycerate Kinase, EC 2.7.2.3
   3-Phospho-D-glycerate + ATP ⇌ 3-Phospho-D-glyceroyl phosphate + ADP  (cytosol)
   Genes: 1073387.4.2077_30.peg

18. Fructose-Bisphosphatase, EC 3.1.3.11
   D-Fructose 1,6-bisphosphate + H2O → D-Fructose 6-phosphate + phosphate  (cytosol)
   Genes: 1073387.4.3829_9.peg

19. beta-D-Glucose 6-phosphate ketol-isomerase, EC 5.3.1.9
   beta-D-glucose 6-phosphate ⇌ D-Fructose 6-phosphate  (cytosol)
   Genes: HMPREF1204_RS02605 or WP_005790898.1

20. Phosphofructokinase, EC 2.7.1.11
   ATP + D-Fructose 6-phosphate → ADP + D-Fructose 1,6-bisphosphate + H+  (cytosol)
   Genes: 1073387.4.4075_22.peg or 1073387.4.990_22.peg

21. Pyrophosphate--fructose 6-phosphate 1-phosphotransferase, beta subunit (EC 2.7.1.90)
   D-Fructose 6-phosphate + Diphosphate → D-Fructose 1,6-bisphosphate + H+ + phosphate  (cytosol)
   Genes: 1073387.4.2261_26.peg

22. Glucose-6-Phosphate Isomerase, EC 5.3.1.9
   D-Glucose 6-phosphate ⇌ D-Fructose 6-phosphate  (cytosol)
   Genes: 1073387.4.4142_27.peg

23. aldose 1-epimerase (glucose), reversible, EC 5.1.3.3
   beta D-glucose ⇌ D-glucose  (cytosol)
   Genes: HMPREF1204_RS15275 or HMPREF1204_RS17370 or HMPREF1204_RS04730

24. Hexokinase (D-Glucose:ATP), EC 2.7.1.1, 2.7.1.2
   ATP + D-glucose → ADP + D-Glucose 6-phosphate + H+  (cytosol)
   Genes: (WP_005784451.1 or HMPREF1204_RS18280) or (HMPREF1204_RS08815 or WP_005788030.1)

25. alpha-D-Glucose 6-phosphate ketol-isomerase, EC 5.3.1.9
   D-Glucose 6-phosphate ⇌ beta-D-glucose 6-phosphate  (cytosol)
   Genes: HMPREF1204_RS02605 or WP_005790898.1

26. phosphoglucomutase, EC 5.4.2.2
   beta D-Glucose 1-phosphate ⇌ beta-D-glucose 6-phosphate  (cytosol)
   Genes: (WP_005817460.1 or HMPREF1204_RS02595) or (HMPREF1204_RS02595 or WP_005817460.1)

27. Phosphoglucomutase, EC 5.4.2.2, 5.4.2.5, 5.4.2.8
   D-Glucose 1-phosphate ⇌ D-Glucose 6-phosphate  (cytosol)
   Genes: (WP_005791020.1 or WP_005816606.1) or (WP_005817460.1 or HMPREF1204_RS02595)

28. ATPD-glucose 6-phosphotransferase, EC 2.7.1.1
   ATP + beta D-glucose → ADP + beta-D-glucose 6-phosphate + H+  (cytosol)
   Genes: (WP_005784451.1 or HMPREF1204_RS18280) or (HMPREF1204_RS08815 or WP_005788030.1)

29. 3-Phospho-D-erythronate hydro-lyase
   3-Phospho-D-erythronate ⇌ H2O + Phosphoenol-4-deoxy-3-tetrulosonate  (cytosol)
   Genes: WP_005816442.1 or HMPREF1204_RS06375

30. Phosphofructokinase, EC 2.7.1.11
   ATP + D-Tagatose 6-phosphate → ADP + H+ + D-Tagatose 1,6-biphosphate  (cytosol)
   Genes: (HMPREF1204_RS02905 or HMPREF1204_RS16815 or WP_005790668.1 or WP_005779516.1) or WP_005788143.1 or (HMPREF1204_RS04740 or WP_005800633.1)

31. Phosphoglycerate Mutase, EC 5.4.2.1, 5.4.2.11, 5.4.2.12
   D-Glycerate 2-phosphate ⇌ 3-Phospho-D-glycerate  (cytosol)
   Genes: 1073387.4.2093_33.peg

Subsystem: Glycolysis/gluconeogenesis